# Base excision repair - Pseudomonas chlororaphis PCL1606
KEGG pathway pcz03410
Organism: Pseudomonas chlororaphis PCL1606 (Prokaryotes > Bacteria > other Gammaproteobacteria > Pseudomonas)
Derived from the reference map by orthology, which does not show that the pathway is active here.
Only part of this genome's gene assignments is listed here.
Class: Genetic Information Processing > Replication and repair

[Genes]
  PCL1606_01430: exodeoxyribonuclease III [K01142; EC 3.1.11.2]
  PCL1606_23210: exodeoxyribonuclease III [K01142; EC 3.1.11.2]
  PCL1606_29120: exodeoxyribonuclease III [K01142; EC 3.1.11.2]
  PCL1606_60650: 3-methyladenine DNA glycosylase [K01246; EC 3.2.2.20]
  PCL1606_15470: DNA-3-methyladenine glycosylase [K01247; EC 3.2.2.21]
  PCL1606_35260: DNA-3-methyladenine glycosylase [K01247; EC 3.2.2.21]
  PCL1606_04230: NAD-dependent DNA ligase LigB [K01972; EC 6.5.1.2]
  PCL1606_41410: NAD-dependent DNA ligase LigA [K01972; EC 6.5.1.2]
  PCL1606_59970: DNA polymerase I [K02335; EC 2.7.7.7]
  PCL1606_57340: adenine glycosylase [K03575; EC 3.2.2.31]
  PCL1606_46760: uracil-DNA glycosylase Ung [K03648; EC 3.2.2.27]
  PCL1606_08080: 3-methyladenine DNA glycosylase [K03652; EC 3.2.2.21]
  PCL1606_49870: ssDNA exonuclease RecJ [K07462; EC 3.1.-.-]
  PCL1606_03390: 5-hydroxymethyluracil DNA glycosylase [K10563; EC 3.2.2.23, 4.2.99.18]
  PCL1606_14010: endonuclease IV [K10773; EC 3.2.2.-, 4.2.99.18]
